One subsystem of model_delbrueckii (saranicolesousa/S4WC), a genome-scale metabolic model of an organism or community that the file does not name: 429 reactions and 6 genes (part 1 of 2).
The model file names no subsystems; reactions are grouped by the subsystem or pathway that their identifiers have in BiGG, VMH, KEGG or MetaCyc, so a group may be only a fragment of its pathway.

- sn-glycerol 3-phosphate(2-) [cytosol] + ubiquinone-6 [mitochondrion] => glycerone phosphate [cytosol] + ubiquinol-6 [mitochondrion]. sn-glycerol 3-phosphate:ubiquinone oxidoreductase (1.1.5.3), encoded by CCE90338. KEGG R08657.
- ubiquinone-6 [mitochondrion] + NADH(2-) [cytosol] + H+ [cytosol] => NAD(1-) [cytosol] + ubiquinol-6 [mitochondrion]. NADH:ubiquinone oxidoreductase (1.6.5.2|1.6.5.9|1.6.5.11 ), encoded by CCE90152 or CCE93679. KEGG R07358.
- ATP(4-) [cytosol] + H2O [cytosol] => ADP(3-) [cytosol] + H+ [extracellular] + phosphate [cytosol]. ATP maintenance (3.6.1.5|3.6.3.6) (EC 3.6.3.17), encoded by CCE93042.
- ATP(4-) [cytosol] + H2O [cytosol] + L-cysteate(1-) [extracellular] <=> ADP(3-) [cytosol] + H+ [cytosol] + L-cysteate(1-) [cytosol] + phosphate [cytosol]. L-cysteate(1-) export, no gene assigned.
- ATP(4-) [cytosol] + H2O [cytosol] + sphinganine(1+) [cytosol] <=> sphinganine(1+) [extracellular] + ADP(3-) [cytosol] + H+ [cytosol] + phosphate [cytosol]. hydrogenphosphate export_0_0_0_1_1, no gene assigned.
- 0.026 cardiolipin 1 g (monounsaturated) [mitochondrion] + 0.0145 phosphatidate 1 g (monounsaturated) [cytosol] + 0.3946 Phosphocholine 1 g (monounsaturated) [cytosol] + 0.3372 phosphatidylethanolamine 1 g (monounsaturated) [cytosol] + 0.0425 phosphoserine 1 g (monounsaturated) [cytosol] + 0.1853 1-phosphatidyl-1D-myo-inositol 1 gram (monounsaturated) [cytosol] => phospholipid 1 g [cytosol]. artificial, no gene assigned.
- ash 1 g [extracellular] => ash 1 g [cytosol]. ash 1 g export, no gene assigned.
- butyrate [cytosol] <=> butyrate [mitochondrion]. butanoate transport, no gene assigned.
- hexanoate [cytosol] <=> hexanoate [mitochondrion]. hexanoate transport, no gene assigned.
- hexanoate [cytosol] <=> hexanoate [peroxisome]. hexanoate transport, no gene assigned.
- O-acetyl-L-carnitine [peroxisome] + L-carnitine [mitochondrion] <=> O-acetyl-L-carnitine [mitochondrion] + L-carnitine [peroxisome]. L-carnitine/O-acetyl-L-carnitine transport, no gene assigned.
- O-acetyl-L-carnitine [cytosol] + L-carnitine [mitochondrion] <=> O-acetyl-L-carnitine [mitochondrion] + L-carnitine [cytosol]. L-carnitine/O-acetyl-L-carnitine transport, no gene assigned.
- O-acetyl-L-carnitine [peroxisome] + L-carnitine [cytosol] <=> O-acetyl-L-carnitine [cytosol] + L-carnitine [peroxisome]. L-carnitine/O-acetyl-L-carnitine transport, no gene assigned.
- L-carnitine [cytosol] <=> L-carnitine [peroxisome]. L-carnitine transport, no gene assigned.
- hydrogencarbonate [nucleus] <=> hydrogencarbonate [cytosol]. hydrogencarbonate transport, no gene assigned.
- (9Z)-hexadecenoate [cytosol] <=> (9Z)-hexadecenoate [extracellular]. (9Z)-hexadecenoate export, no gene assigned.
- (9Z)-oleate [cytosol] <=> (9Z)-oleate [extracellular]. (9Z)-octadecenoate export, no gene assigned.
- decanoate [cytosol] <=> decanoate [extracellular]. decanoate export, no gene assigned.
- decanoate [cytosol] <=> decanoate [mitochondrion]. decanoate transport, no gene assigned.
- dodecanoate [cytosol] <=> dodecanoate [extracellular]. dodecanoate export, no gene assigned.
- dodecanoate [cytosol] <=> dodecanoate [mitochondrion]. dodecanoate transport, no gene assigned.
- stearate [cytosol] <=> stearate [extracellular]. octadecanoate export, no gene assigned.
- (9Z,12Z)-linoleate [cytosol] <=> (9Z,12Z)-linoleate [extracellular]. linoleate export, no gene assigned.
- (9Z,12Z,15Z)-alpha-linolenate [cytosol] <=> (9Z,12Z,15Z)-alpha-linolenate [extracellular]. (9Z.12Z.15Z)-alpha-linolenoyl-CoA export, no gene assigned.
- dethiobiotin(1-) [cytosol] <=> dethiobiotin(1-) [mitochondrion]. dethiobiotin(1-) transport, no gene assigned.
- 5'-deoxyadenosine [cytosol] <=> 5'-deoxyadenosine [mitochondrion]. 5'-deoxyadenosine transport, no gene assigned.
- S-adenosyl-4-methylthio-2-oxobutanoate [cytosol] <=> S-adenosyl-4-methylthio-2-oxobutanoate [extracellular]. S-adenosyl-4-methylthio-2-oxobutanoate export, no gene assigned.
- 9xi-episterol [lipid particle] <=> 9xi-episterol [cytosol]. 9xi-episterol transport, no gene assigned.
- 9xi-episterol [extracellular] <=> 9xi-episterol [cytosol]. 9xi-episterol export_1_1_0_1_1, no gene assigned.
- 9xi-episterol [cytosol] <=> 9xi-episterol [endoplasmic reticulum]. 9xi-episteroll transport, no gene assigned.
- ergosterol [lipid particle] <=> ergosterol [cytosol]. ergosterol transport, no gene assigned.
- ergosterol [cytosol] <=> ergosterol [endoplasmic reticulum]. ergosterol transport, no gene assigned.
- ergosterol [extracellular] <=> ergosterol [cytosol]. Ergosterol export, no gene assigned.
- lanosterol [extracellular] <=> lanosterol [cytosol]. Lanosterol export, no gene assigned.
- lanosterol [lipid particle] <=> lanosterol [cytosol]. Lanosterol transport, no gene assigned.
- lanosterol [cytosol] <=> lanosterol [endoplasmic reticulum]. lanosterol transport, no gene assigned.
- fecosterol [extracellular] <=> fecosterol [cytosol]. fecosterol export, no gene assigned.
- fecosterol [lipid particle] <=> fecosterol [cytosol]. fecosterol transport, no gene assigned.
- fecosterol [cytosol] <=> fecosterol [endoplasmic reticulum]. fecosterol transport, no gene assigned.
- zymosterol ester [lipid particle] <=> zymosterol ester [cytosol]. zymosterol ester transport, no gene assigned.
- zymosterol ester [cytosol] <=> zymosterol ester [endoplasmic reticulum]. zymosterol ester transport, no gene assigned.
- zymosterol ester [extracellular] <=> zymosterol ester [cytosol]. zymosterol ester export_0_0_0_1_1, no gene assigned.
- ergosteryl ester [lipid particle] <=> ergosterol ester [cytosol]. ergosterol ester transport, no gene assigned.
- ergosterol ester [cytosol] <=> ergosteryl ester [endoplasmic reticulum]. ergosterol ester transport, no gene assigned.
- episterol ester [lipid particle] <=> episterol ester [cytosol]. episterol ester transport, no gene assigned.
- episterol ester [cytosol] <=> episterol ester [endoplasmic reticulum]. episterol ester transport, no gene assigned.
- episterol ester [extracellular] <=> episterol ester [cytosol]. episterol ester export_1_1_1_0_0, no gene assigned.
- fecosterol ester [lipid particle] <=> fecosterol ester [cytosol]. fecosterol ester transport, no gene assigned.
- fecosterol ester [cytosol] <=> fecosterol ester [endoplasmic reticulum]. fecosterol ester transport, no gene assigned.
- fecosterol ester [extracellular] <=> fecosterol ester [cytosol]. fecosterol ester export, no gene assigned.
- lanosterol ester [extracellular] <=> lanosterol ester [cytosol]. lanosterol ester export, no gene assigned.
- lanosteryl ester [lipid particle] <=> lanosterol ester [cytosol]. lanosterol ester transport, no gene assigned.
- lanosterol ester [cytosol] <=> lanosteryl ester [endoplasmic reticulum]. lanosterol ester transport, no gene assigned.
- siroheme(8-) [cytosol] <=> siroheme(8-) [extracellular]. siroheme export, no gene assigned.
- ferricytochrome c [cytosol] <=> ferricytochrome c [mitochondrion]. ferricytochrome c transport, no gene assigned.
- heme O [cytosol] <=> heme O [extracellular]. heme O export, no gene assigned.
- ferrocytochrome c [cytosol] <=> ferrocytochrome c [mitochondrion]. ferrocytochrome c transport, no gene assigned.
- octanoate [cytosol] <=> octanoate [extracellular]. octanoate export, no gene assigned.
- octanoate [cytosol] <=> octanoate [mitochondrion]. octanoate transport, no gene assigned.
- dihydrofolate(2-) [cytosol] <=> dihydrofolate(2-) [mitochondrion]. dihydrofolate(2-) transport, no gene assigned.
- folate(2-) [cytosol] <=> folate(2-) [mitochondrion]. folate transport, no gene assigned.
- pseudouridine [cytosol] <=> pseudouridine [extracellular]. pseudouridine export, no gene assigned.
- chitosan [cytosol] <=> chitosan [extracellular]. Chitosan export, no gene assigned.
- oxidized glutathione [cytosol] + 2 reduced glutathione [mitochondrion] <=> oxidized glutathione [mitochondrion] + 2 reduced glutathione [cytosol]. glutathione transport, no gene assigned.
- reduced glutathione [extracellular] <=> reduced glutathione [cytosol]. Reduced glutathione export, no gene assigned.
- phytosphingosine(1+) [cytosol] <=> phytosphingosine(1+) [extracellular]. phytosphingosine(1+) export, no gene assigned.
- putrescine [cytosol] <=> putrescine [extracellular]. putrescine export, no gene assigned.
- fatty acid [lipid particle] <=> fatty acid [cytosol]. fatty acid transport, no gene assigned.
- fatty acid [cytosol] <=> fatty acid [mitochondrion]. Fatty acid transport, no gene assigned.
- acyl-CoA [cytosol] <=> acyl-CoA [mitochondrion]. acyl-CoA transport, no gene assigned.
- acyl-CoA [cytosol] <=> acyl-CoA [endoplasmic reticulum]. acyl-CoA transport, no gene assigned.
- oxaloacetate(2-) [cytosol] <=> oxaloacetate(2-) [peroxisome]. oxaloacetate(2-) transport, no gene assigned.
- (9Z,12Z,15Z)-alpha-linolenoyl-CoA [cytosol] + ATP(4-) [cytosol] + 2 H2O [cytosol] => (9Z,12Z,15Z)-alpha-linolenate [peroxisome] + ADP(3-) [cytosol] + coenzyme A(4-) [peroxisome] + phosphate [cytosol] + H+ [cytosol]. acyl-CoA transport to peroxisome, no gene assigned.
- coenzyme A(4-) [cytosol] <=> coenzyme A(4-) [peroxisome]. coenzyme A(4-) transport, no gene assigned.
- (9Z)-palmitoleoyl-CoA [cytosol] + ATP(4-) [cytosol] + 2 H2O [cytosol] => (9Z)-hexadecenoate [peroxisome] + ADP(3-) [cytosol] + coenzyme A(4-) [peroxisome] + phosphate [cytosol] + 2 H+ [cytosol]. acyl-CoA transport to peroxisome, no gene assigned.
- (9Z)-oleoyl-CoA [cytosol] + ATP(4-) [cytosol] + 2 H2O [cytosol] => (9Z)-oleate [peroxisome] + ADP(3-) [cytosol] + coenzyme A(4-) [peroxisome] + phosphate [cytosol] + 2 H+ [cytosol]. acyl-CoA transport to peroxisome, no gene assigned.
- stearoyl-CoA(4-) [cytosol] + ATP(4-) [cytosol] + 2 H2O [cytosol] => stearate [peroxisome] + ADP(3-) [cytosol] + coenzyme A(4-) [peroxisome] + phosphate [cytosol] + 2 H+ [cytosol]. acyl-CoA transport to peroxisome, no gene assigned.
- 10-formyltetrahydrofolate(2-) [mitochondrion] <=> 10-formyltetrahydrofolate(2-) [cytosol]. 10-formyltetrahydrofolate(2-) transport, no gene assigned.
- meso-butane-2,3-diol [cytosol] <=> meso-butane-2,3-diol [extracellular]. meso-butane-2.3-diol export, no gene assigned.
- 2-oxobutanoate [cytosol] <=> 2-oxobutanoate [extracellular]. 2-Oxobutanoate export, no gene assigned.
- 2-oxobutanoate [cytosol] <=> 2-oxobutanoate [mitochondrion]. 2-Oxobutanoate transport, no gene assigned.
- 2-oxoadipate(2-) [mitochondrion] => 2-oxoadipate(2-) [cytosol]. 2-oxoadipate(2-) transport, no gene assigned.
- 2-oxoadipate(2-) [mitochondrion] + 2-oxoglutarate [cytosol] <=> 2-oxoadipate(2-) [cytosol] + 2-oxoglutarate [mitochondrion]. 2-oxoglutarate(2-)/2-oxoadipate(2-) transport, no gene assigned.
- 2-oxoglutarate [cytosol] + (S)-malate [mitochondrion] <=> 2-oxoglutarate [mitochondrion] + (S)-malate [cytosol]. 2-oxoglutarate(2-)/(S)-malate(2-) transport, no gene assigned.
- citrate(3-) [cytosol] + (S)-malate [mitochondrion] <=> citrate(3-) [mitochondrion] + (S)-malate [cytosol]. (S)-malate(2-)/citrate(3-) transport, no gene assigned.
- 2-oxoglutarate [cytosol] + citrate(3-) [mitochondrion] => 2-oxoglutarate [mitochondrion] + citrate(3-) [cytosol]. 2-oxoglutarate(2-) transport, no gene assigned.
- citrate(3-) [cytosol] + isocitric acid [mitochondrion] <=> citrate(3-) [mitochondrion] + isocitric acid [cytosol]. citrate/isocitric acid transport, no gene assigned.
- isocitric acid [cytosol] <=> isocitric acid [peroxisome]. isocitric acid transport, no gene assigned.
- H+ [extracellular] + isocitric acid [extracellular] <=> H+ [cytosol] + isocitric acid [cytosol]. isocitric acid export, no gene assigned.
- citrate(3-) [extracellular] + H+ [extracellular] <=> citrate(3-) [cytosol] + H+ [cytosol]. citrate(3-) export_0_0_0_1_1, no gene assigned.
- (S)-malate [cytosol] + succinate(2-) [mitochondrion] <=> (S)-malate [mitochondrion] + succinate(2-) [cytosol]. (S)-malate(2-) transport, no gene assigned.
- phosphate [mitochondrion] + succinate(2-) [cytosol] => phosphate [cytosol] + succinate(2-) [mitochondrion]. succinate(2-) transport, no gene assigned.
- fumarate(2-) [mitochondrion] + succinate(2-) [cytosol] <=> fumarate(2-) [cytosol] + succinate(2-) [mitochondrion]. succinate(2-) transport (1.3.99.1), no gene assigned.
- fumarate(2-) [extracellular] + 2 H+ [extracellular] <=> fumarate(2-) [cytosol] + 2 H+ [cytosol]. fumarate(2-) export, no gene assigned.
- H+ [peroxisome] + succinate(2-) [peroxisome] <=> H+ [cytosol] + succinate(2-) [cytosol]. succ x t, no gene assigned.
- succinate(2-) [peroxisome] <=> succinate(2-) [cytosol]. succ x t, no gene assigned.
- 2 H+ [extracellular] + succinate(2-) [extracellular] <=> 2 H+ [cytosol] + succinate(2-) [cytosol]. succinate(2-) export, no gene assigned.
- (S)-malate [cytosol] => (S)-malate [extracellular]. (S)-malate export, no gene assigned.
- cis-aconitate(3-) [peroxisome] + (S)-malate [cytosol] <=> cis-aconitate(3-) [cytosol] + (S)-malate [peroxisome]. acon C x t, no gene assigned.
- cis-aconitate(3-) [peroxisome] <=> cis-aconitate(3-) [cytosol]. acon C x t, no gene assigned.
- 3-carboxy-3-hydroxy-4-methylpentanoate [cytosol] + H+ [cytosol] <=> 3-Carboxy-3-hydroxy-4-methylpentanoate [mitochondrion] + H+ [mitochondrion]. 3-Carboxy-3-hydroxy-4-methylpentanoate transport, no gene assigned.
- (S)-3-methyl-2-oxopentanoate [extracellular] <=> (S)-3-methyl-2-oxopentanoate [cytosol]. (S)-3-methyl-2-oxopentanoate export, no gene assigned.
- (S)-3-methyl-2-oxopentanoate [cytosol] <=> (S)-3-methyl-2-oxopentanoate [mitochondrion]. (S)-3-methyl-2-oxopentanoate transport, no gene assigned.
- H+ [cytosol] + 3-(methylthio)propionate [cytosol] <=> H+ [extracellular] + 3-(methylthio)propionate [extracellular]. 3-(methylthio)propionate export, no gene assigned.
- 4-hydroxybenzoate [extracellular] <=> 4-hydroxybenzoate [cytosol]. 4-Hydroxybenzoate export, no gene assigned.
- 4-hydroxybenzoate [cytosol] <=> 4-hydroxybenzoate [mitochondrion]. 4-Hydroxybenzoate transport, no gene assigned.
- 4-methyl-2-oxopentanoate [cytosol] <=> 4-methyl-2-oxopentanoate [mitochondrion]. 4-Methyl-2-oxopentanoate transport, no gene assigned.
- 5-amino-4-oxopentanoate [cytosol] <=> 5-amino-4-oxopentanoate [extracellular]. 5aop_e export, no gene assigned.
- 5-amino-4-oxopentanoate [cytosol] <=> 5-amino-4-oxopentanoate [mitochondrion]. 5-amino-4-oxopentanoate transport, no gene assigned.
- acetoacetate [cytosol] <=> acetoacetate [extracellular]. Acetoacetate export, no gene assigned.
- acetaldehyde [mitochondrion] <=> acetaldehyde [cytosol]. Acetaldehyde transport, no gene assigned.
- acetaldehyde [cytosol] <=> acetaldehyde [extracellular]. Acetaldehyde export, no gene assigned.
- N-acetyl-D-glucosamine [extracellular] <=> N-acetyl-D-glucosamine [cytosol]. N-Acetyl-D-glucosamine export, no gene assigned.
- holo-[acp] [mitochondrion] <=> holo-[acp] [cytosol]. holo-[acp] transport, no gene assigned.
- acetate [cytosol] <=> acetate [extracellular]. Acetate export, no gene assigned.
- (R)-acetoin [cytosol] <=> (R)-acetoin [extracellular]. (R)-Acetoin export, no gene assigned.
- S-adenosyl-L-homocysteine zwitterion [cytosol] <=> S-adenosyl-L-homocysteine zwitterion [mitochondrion]. S-adenosyl-L-homocysteine zwitterion transport, no gene assigned.
- L-alanine zwitterion [extracellular] + H+ [extracellular] <=> L-alanine zwitterion [cytosol] + H+ [cytosol]. L-alanine zwitterion export, no gene assigned.
- L-alanine zwitterion [mitochondrion] => L-alanine zwitterion [cytosol]. L-alanine zwitterion transport, no gene assigned.
- AMP(2-) [peroxisome] + ATP(4-) [cytosol] <=> AMP(2-) [cytosol] + ATP(4-) [peroxisome]. transport, no gene assigned.
- (R,R)-butane-2,3-diol [cytosol] <=> (R,R)-butane-2,3-diol [extracellular]. (R.R)-butane-2.3-diol export, no gene assigned.
- L-citrulline zwitterion [cytosol] <=> L-citrulline zwitterion [extracellular]. L-citrulline zwitterion export, no gene assigned.
- CO2 [extracellular] <=> CO2 [cytosol]. carbon dioxide export, no gene assigned.
- CO2 [cytosol] <=> CO2 [mitochondrion]. carbon dioxide transport, no gene assigned.
- CO2 [nucleus] <=> CO2 [cytosol]. carbon dioxide transport, no gene assigned.
- CO2 [cytosol] <=> CO2 [endoplasmic reticulum]. carbon dioxide transport, no gene assigned.
- CO2 [cytosol] <=> CO2 [peroxisome]. carbon dioxide transport, no gene assigned.
- coenzyme A(4-) [cytosol] <=> coenzyme A(4-) [endoplasmic reticulum]. coenzyme A(4-) transport, no gene assigned.
- CMP(2-) [mitochondrion] + CTP(4-) [cytosol] + 2 H+ [cytosol] => CMP(2-) [cytosol] + CTP(4-) [mitochondrion] + 2 H+ [mitochondrion]. CMP(2-) transport, no gene assigned.
- CMP(2-) [extracellular] + H+ [extracellular] <=> CMP(2-) [cytosol] + H+ [cytosol]. CMP(2-) export_0_0_0_1_1, no gene assigned.
- L-cystathionine dizwitterion [extracellular] <=> L-cystathionine dizwitterion [cytosol]. L-cystathionine dizwitterion export, no gene assigned.
- dihydroxyacetone [cytosol] <=> dihydroxyacetone [extracellular]. Dihydroxyacetone export, no gene assigned.
- dTMP(2-) [cytosol] <=> dTMP(2-) [extracellular]. dTMP(2-) export, no gene assigned.
- ethanolaminium(1+) [cytosol] <=> ethanolaminium(1+) [extracellular]. ethanolaminium(1+) export, no gene assigned.
- ethylene glycol [extracellular] <=> ethylene glycol [cytosol]. ethylene glycol export, no gene assigned.
- ethanol [cytosol] <=> ethanol [extracellular]. Ethanol export, no gene assigned.
- ethanol [cytosol] <=> ethanol [mitochondrion]. ethanol transport, no gene assigned.
- octanoyl-[acp] [mitochondrion] => octanoyl-[acp] [cytosol]. octanoyl-[acp] transport, no gene assigned.
- iron(2+) [extracellular] + 2 H+ [extracellular] <=> iron(2+) [cytosol] + 2 H+ [cytosol]. iron(2+) export, no gene assigned.
- iron(2+) [cytosol] <=> iron(2+) [mitochondrion]. iron(2+) transport, no gene assigned.
- formate [extracellular] <=> formate [cytosol]. Formate export, no gene assigned.
- formate [mitochondrion] <=> formate [cytosol]. Formate transport, no gene assigned.
- formate [cytosol] <=> formate [endoplasmic reticulum]. Formate transport, no gene assigned.
- 2-trans,6-trans-farnesyl diphosphate(3-) [cytosol] <=> 2-trans,6-trans-farnesyl diphosphate(3-) [mitochondrion]. 2-trans.6-trans-farnesyl diphosphate(3-) transport, no gene assigned.
- 2-trans,6-trans-farnesyl diphosphate(3-) [cytosol] <=> 2-trans,6-trans-farnesyl diphosphate(3-) [endoplasmic reticulum]. 2-trans.6-trans-farnesyl diphosphate(3-) transport, no gene assigned.
- D-fructose [extracellular] <=> D-fructose [cytosol]. D-Fructose export, no gene assigned.
- D-fructose [extracellular] + H+ [extracellular] <=> D-fructose [cytosol] + H+ [cytosol]. D-Fructose export, no gene assigned.
- glycolaldehyde [extracellular] <=> glycolaldehyde [cytosol]. Glycolaldehyde export, no gene assigned.
- alpha-D-glucose [extracellular] <=> alpha-D-glucose [cytosol]. D-glucose export, no gene assigned.
- D-glucopyranuronate [extracellular] <=> D-glucopyranuronate [cytosol]. D-glucopyranuronate export, no gene assigned.
- glyoxylate [cytosol] <=> glyoxylate [mitochondrion]. Glyoxylate transport, no gene assigned.
- Glycogen C6H10O5 [extracellular] <=> Glycogen C6H10O5 [cytosol]. glycogen export, no gene assigned.
- D-glycerate [cytosol] <=> D-glycerate [extracellular]. D-glycerate export, no gene assigned.
- glycerol [cytosol] <=> glycerol [extracellular]. Glycerol export, no gene assigned.
- glycerol [cytosol] => glycerol [mitochondrion]. Glycerol transport, no gene assigned.
- H2O [extracellular] <=> H2O [cytosol]. water export, no gene assigned.
- H2O [lipid particle] <=> H2O [cytosol]. water transport, no gene assigned.
- H2O [cytosol] <=> H2O [mitochondrion]. water transport, no gene assigned.
- H2O [nucleus] <=> H2O [cytosol]. water transport, no gene assigned.
- H2O [cytosol] <=> H2O [endoplasmic reticulum]. water transport, no gene assigned.
- H2O [peroxisome] <=> H2O [cytosol]. water transport, no gene assigned.
- hydrogen sulfide [cytosol] <=> hydrogen sulfide [mitochondrion]. Hydrogen sulfide transport, no gene assigned.
- (2R)-homocitrate(3-) [cytosol] => (2R)-homocitrate(3-) [mitochondrion]. (2R)-homocitrate(3-) transport, no gene assigned.
- L-isoleucine zwitterion [mitochondrion] <=> L-isoleucine zwitterion [cytosol]. L-isoleucine zwitterion transport, no gene assigned.
- L-isoleucine zwitterion [extracellular] + H+ [extracellular] <=> H+ [cytosol] + L-isoleucine zwitterion [cytosol]. L-isoleucine zwitterion export_1_0_0_1_1, no gene assigned.
- 3-(indol-3-yl)pyruvate [extracellular] <=> 3-(indol-3-yl)pyruvate [cytosol]. 3-(indol-3-yl)pyruvate export, no gene assigned.
- H+ [extracellular] + inosine [extracellular] <=> H+ [cytosol] + inosine [cytosol]. Inosine export, no gene assigned.
- myo-inositol [extracellular] <=> myo-Inositol [cytosol]. myo-Inositol export, no gene assigned.
- isopentenyl diphosphate [cytosol] <=> isopentenyl diphosphate [mitochondrion]. isopentenyl diphosphate(3-) transport, no gene assigned.
- H+ [extracellular] + (S)-lactate [extracellular] <=> H+ [cytosol] + (S)-lactate [cytosol]. (S)-lactate export, no gene assigned.
- (S)-lactate [cytosol] <=> (S)-lactate [peroxisome]. (S)-lactate transport, no gene assigned.
- D-mannose [extracellular] <=> D-mannose [cytosol]. D-Mannose export, no gene assigned.
- H+ [extracellular] + D-mannose [extracellular] <=> H+ [cytosol] + D-mannose [cytosol]. D-Mannose export, no gene assigned.
- methanol [extracellular] <=> methanol [cytosol]. Methanol export, no gene assigned.
- nicotinate [extracellular] <=> nicotinate [cytosol]. Nicotinate export, no gene assigned.
- ammonium [extracellular] <=> ammonium [cytosol]. Ammonium export, no gene assigned.
- ammonium [cytosol] <=> ammonium [mitochondrion]. Ammonium transport, no gene assigned.
- dioxygen [extracellular] <=> dioxygen [cytosol]. dioxygen export, no gene assigned.
- dioxygen [cytosol] <=> dioxygen [mitochondrion]. dioxygen transport, no gene assigned.
- dioxygen [cytosol] <=> dioxygen [endoplasmic reticulum]. dioxygen transport, no gene assigned.
- 4alpha-hydroxymethyl-5alpha-cholesta-8,24-dien-3beta-ol [endoplasmic reticulum] + 2 ferrocytochrome b5 [cytosol] + 2 H+ [endoplasmic reticulum] + dioxygen [endoplasmic reticulum] => 4alpha-formyl-5alpha-cholesta-8,24-dien-3beta-ol [endoplasmic reticulum] + 2 ferricytochrome b5 [cytosol] + 2 H2O [endoplasmic reticulum]. methylsterol monooxygenase (1.14.18.9), encoded by CCE92411 or CCE92384.
- 4alpha-formyl-5alpha-cholesta-8,24-dien-3beta-ol [endoplasmic reticulum] + 2 ferrocytochrome b5 [cytosol] + H+ [endoplasmic reticulum] + dioxygen [endoplasmic reticulum] => 2 ferricytochrome b5 [cytosol] + H2O [endoplasmic reticulum] + 4alpha-carboxy-5alpha-cholesta-8,24-dien-3beta-ol [endoplasmic reticulum]. methylsterol monooxygenase (1.14.18.9), encoded by CCE92411 or CCE92384.
- 4alpha-methylzymosterol [endoplasmic reticulum] + 2 ferrocytochrome b5 [cytosol] + 2 H+ [endoplasmic reticulum] + dioxygen [endoplasmic reticulum] => 4alpha-hydroxymethyl-5alpha-cholesta-8,24-dien-3beta-ol [endoplasmic reticulum] + 2 ferricytochrome b5 [cytosol] + H2O [endoplasmic reticulum]. methylsterol monooxygenase (1.14.18.9), encoded by CCE92411 or CCE92384.
- 4alpha-formyl-4beta-methyl-5alpha-cholesta-8,24-dien-3beta-ol [endoplasmic reticulum] + 2 ferrocytochrome b5 [cytosol] + H+ [endoplasmic reticulum] + dioxygen [endoplasmic reticulum] => 4beta-methylzymosterol-4alpha-carboxylate [endoplasmic reticulum] + 2 ferricytochrome b5 [cytosol] + H2O [endoplasmic reticulum]. methylsterol monooxygenase (1.14.18.9), encoded by CCE92411 or CCE92384.
- 4alpha-hydroxymethyl-4beta-methyl-5alpha-cholesta-8,24-dien-3beta-ol [endoplasmic reticulum] + 2 ferrocytochrome b5 [cytosol] + 2 H+ [endoplasmic reticulum] + dioxygen [endoplasmic reticulum] => 4alpha-formyl-4beta-methyl-5alpha-cholesta-8,24-dien-3beta-ol [endoplasmic reticulum] + 2 ferricytochrome b5 [cytosol] + 2 H2O [endoplasmic reticulum]. methylsterol monooxygenase (1.14.18.9), encoded by CCE92411 or CCE92384.
- dioxygen [cytosol] <=> dioxygen [peroxisome]. dioxygen transport, no gene assigned.
- H+ [cytosol] + oxaloacetate(2-) [cytosol] <=> H+ [mitochondrion] + oxaloacetate(2-) [mitochondrion]. oxaloacetate(2-) transport, no gene assigned.
- H+ [cytosol] + L-ornithinium(1+) [mitochondrion] <=> H+ [mitochondrion] + L-ornithinium(1+) [cytosol]. L-ornithinium(1+) transport, no gene assigned.
- H+ [extracellular] + L-ornithinium(1+) [extracellular] <=> H+ [cytosol] + L-ornithinium(1+) [cytosol]. L-ornithinium(1+) export, no gene assigned.
- D-pantetheine 4'-phosphate(2-) [cytosol] <=> D-pantetheine 4'-phosphate(2-) [mitochondrion]. D-pantetheine 4'-phosphate(2-) transport, no gene assigned.
- phosphatidate [cytosol] <=> phosphatidate [mitochondrion]. phosphatidate(2-) transport, no gene assigned.
- (9Z,12Z)-linoleoyl-CoA [cytosol] + ATP(4-) [cytosol] + 2 H2O [cytosol] => (9Z,12Z)-linoleate [peroxisome] + ADP(3-) [cytosol] + coenzyme A(4-) [peroxisome] + phosphate [cytosol] + 2 H+ [cytosol]. acyl-CoA transport to peroxisome, no gene assigned.
- tetrahydropteroyltri-L-glutamate(4-) [cytosol] <=> tetrahydropteroyltri-L-glutamate(4-) [extracellular]. tetrahydropteroyltri-L-glutamate(4-) transport, no gene assigned.
- H+ [extracellular] + phosphate [extracellular] <=> H+ [cytosol] + phosphate [cytosol]. hydrogenphosphate export, no gene assigned.
- H+ [cytosol] + phosphate [cytosol] <=> H+ [mitochondrion] + phosphate [mitochondrion]. hydrogenphosphate transport, no gene assigned.
- H+ [cytosol] + phosphate [cytosol] <=> H+ [endoplasmic reticulum] + phosphate [endoplasmic reticulum]. hydrogenphosphate transport, no gene assigned.
- H+ [extracellular] + propionate [cytosol] <=> H+ [cytosol] + propionate [extracellular]. propionate export, no gene assigned.
- propionate [cytosol] <=> propionate [extracellular]. propionate export, no gene assigned.
- H+ [cytosol] + propionate [cytosol] <=> H+ [mitochondrion] + propionate [mitochondrion]. propionate transport, no gene assigned.
- propionate [cytosol] <=> propionate [mitochondrion]. propionate transport, no gene assigned.
- protoporphyrinogen(2-) [cytosol] <=> protoporphyrinogen(2-) [mitochondrion]. protoporphyrinogen(2-) transport, no gene assigned.
- H+ [cytosol] + pyruvate [cytosol] <=> H+ [mitochondrion] + pyruvate [mitochondrion]. Pyruvate transport, no gene assigned.
- D-ribitol [extracellular] <=> D-ribitol [cytosol]. D-ribitol export, no gene assigned.
- H+ [extracellular] + D-ribitol [extracellular] <=> H+ [cytosol] + D-ribitol [cytosol]. D-ribitol export, no gene assigned.
- NADP(3-) [cytosol] <=> NADP(3-) [endoplasmic reticulum]. NADP(3-) transport, no gene assigned.
- NADPH(4-) [cytosol] <=> NADPH(4-) [endoplasmic reticulum]. NADPH(4-) transport, no gene assigned.
- D-ribose [extracellular] <=> D-ribose [cytosol]. D-Ribose export, no gene assigned.
- D-sorbitol [extracellular] <=> D-sorbitol [cytosol]. D-sorbitol export, no gene assigned.
- H+ [extracellular] + D-sorbitol [extracellular] <=> H+ [cytosol] + D-sorbitol [cytosol]. D-sorbitol export, no gene assigned.
- sulfite [cytosol] <=> sulfite [extracellular]. Sulfite export, no gene assigned.
- sulfate [extracellular] <=> sulfate [cytosol]. Sulfate export, no gene assigned.
- L-sorbopyranose [extracellular] <=> L-sorbopyranose [cytosol]. L-sorbopyranose export, no gene assigned.
- H+ [extracellular] + L-sorbopyranose [extracellular] <=> H+ [cytosol] + L-sorbopyranose [cytosol]. L-sorbopyranose export, no gene assigned.
- H+ [cytosol] <=> H+ [extracellular]. hydrogen export, no gene assigned.
- H+ [nucleus] <=> H+ [cytosol]. hydrogen transport, no gene assigned.
- H+ [cytosol] <=> H+ [endoplasmic reticulum]. hydrogen transport, no gene assigned.
- H+ [cytosol] <=> H+ [peroxisome]. hydrogen transport, no gene assigned.
- (6S)-5,6,7,8-tetrahydrofolate [cytosol] <=> (6S)-5,6,7,8-tetrahydrofolate [mitochondrion]. (6S)-5.6.7.8-tetrahydrofolate(2-) transport, no gene assigned.

Subsystem: Transport